AGORA2 Salmonella enterica subsp enterica serovar Enteritidis str 648901 1 17: Others
Organism: Salmonella enterica subsp enterica serovar Enteritidis str 648901 1 17
7 reactions and 9 genes.

reaction | equation | compartment | EC | gene rule | PMID
2,3-dihydroxybenzoate adenylate synthase | 2,3-Dihydroxybenzoate + ATP + H+ -> (2,3-Dihydroxybenzoyl)adenylate + Diphosphate | cytosol | 2.7.7.58 | SEEE1616_RS29020 | -
Malonate decarboxylase | Malonate + H+ -> Acetate + CO2 | cytosol | 4.1.1.89 | unknown genes and WP_000679050.1 and unknown genes | -
Protein arginine iminohydrolase | L-Arginyl-Protein + H2O + H+ <-> Ammonium + Protein L-citrulline | cytosol | - | SEEE1616_RS31690 | -
NADPH protein-disulfide oxidoreductase | NADP+ + Protein dithiol <-> H+ + NADPH + Protein disulfide | cytosol | - | SEEE1616_RS45800 | -
Tricarballylate oxidase | Ubiquinone-8 + Tricarballylate -> cis-Aconitate + Ubiquinol-8 | cytosol | - | SEEE1616_RS39660 and SEEE1616_RS39665 | -
triphosphoribosyl-dephospho-CoA synthase | ATP + Dephospho-CoA + H+ <-> Adenine + 2-(5-triphosphoribosyl)-3-dephospho-CoA | cytosol | - | SEEE1616_RS26395 or WP_000706208.1 | -
Peptide-methionine thioredoxin-disulfide S-oxidoreductase | H2O + Peptide-L-methionine + Oxidized thioredoxin <-> Peptide-L-methionine (R)-S-oxide + Reduced thioredoxin | cytosol | - | SEEE1616_RS28520 | -

Genes: SEEE1616_RS29020, WP_000679050.1, SEEE1616_RS31690, SEEE1616_RS45800, SEEE1616_RS39660, SEEE1616_RS39665, SEEE1616_RS26395, WP_000706208.1, SEEE1616_RS28520